Primary bile acid biosynthesis in Ruthenibacterium lactatiformans (metagenomic species pangenome msp_0172)
Subsystem of Gut microbiome atlas model msp_0172, a genome-scale metabolic model of Ruthenibacterium lactatiformans (metagenomic species pangenome msp_0172). It holds 4 reactions.
The model file names no subsystems; reactions are grouped by the subsystem or pathway that their identifiers have in BiGG, VMH, KEGG or MetaCyc, so a group may be only a fragment of its pathway.

1. Taurocholate amidohydrolase, EC 3.5.1.24
   H2O + Taurocholate <-> Taurine + Cholate  (cytosol)

2. chenodeoxycholoyltaurine amidohydrolase, EC 3.5.1.24, 3.5.1.74
   H2O + Taurochenodeoxycholate <-> Taurine + Chenodiol  (cytosol)

3. Glycochenodeoxycholate amidohydrolase, EC 3.5.1.24
   H2O + Glycochenodeoxycholate <-> Glycine + Chenodiol  (cytosol)

4. Glycocholate amidohydrolase, EC 3.5.1.24
   H2O + Glycocholate <-> Glycine + Cholate  (cytosol)